Arginine and proline metabolism in Enterococcus faecalis T6
Subsystem of AGORA2 Enterococcus faecalis T6, a genome-scale metabolic model of Enterococcus faecalis T6, version 2.01. It holds 15 reactions and 20 genes.

reaction | equation | compartment | EC | gene rule | PMID
5-deoxyadenosine nuclosidase | 5-Deoxyadenosine + H2O -> 5-deoxyribose + Adenine | cytosol | - | - | -
Adenosylmethionine Decarboxylase | S-Adenosyl-L-methionine + H+ -> S-Adenosylmethioninamine + CO2 | cytosol | 4.1.1.50 | - | -
Agmantine deiminase | agmatinium(2+) + H2O -> N-Carbamoylputrescine + Ammonium | cytosol | 3.5.3.12 | WMM_RS07185 | -
Arginine deiminase | L-arginine + H2O -> L-citrulline + Ammonium | cytosol | 3.5.3.6 | WMM_RS04110 | -
Carbamate kinase | ATP + CO2 + Ammonium <-> ADP + Carbamoyl phosphate + 2 H+ | cytosol | 2.7.2.2 | WMM_RS14345 or WMM_RS06200 or WMM_RS04120 or WMM_RS07190 | -
L-Erythro-4-Hydroxyglutamate:2-Oxoglutarate Aminotransferase | 2-Oxoglutarate + erythro-4-hydroxy-L-glutamate(1-) -> 4-hydroxy-2-oxoglutarate(2-) + L-glutamate | cytosol | 2.6.1.1 | WMM_RS13560 or WMM_RS04165 or WMM_RS07870 | -
2-dehydro-3-deoxy-phosphogluconate aldolase | 4-hydroxy-2-oxoglutarate(2-) <-> glyoxylate + Pyruvate | cytosol | 4.1.2.14 | (WMM_RS16850 or WMM_RS06375) and (WMM_RS06375 or WMM_RS16850) | -
glutamate 5-kinase | ATP + L-glutamate -> ADP + L-Glutamate 5-phosphate | cytosol | 2.7.2.11 | 1169291.3.93.peg | -
Glutamate-5-semialdehyde dehydrogenase, reversible | L-Glutamate 5-phosphate + H+ + NADPH <-> L-Glutamate 5-semialdehyde + NADP+ + phosphate | cytosol | 1.2.1.41 | 1169291.3.92.peg | -
ornithine transacetylase | N(2)-acetyl-L-ornithine + L-glutamate <-> N-acetyl-L-glutamate(2-) + Ornithine | cytosol | 2.3.1.35 | 1169291.3.2096_17.peg or 1169291.3.2624_17.peg | -
ornithine cyclodeaminase | Ornithine -> Ammonium + L-proline | cytosol | 4.3.1.12 | 1169291.3.159.peg | -
L-ProlineNADP+ 5-oxidoreductase | NADP+ + L-proline <-> 1-Pyrroline-5-carboxylate + 2 H+ + NADPH | cytosol | 1.5.1.2 | WMM_RS13810 or WMM_RS08215 or WMM_RS05360 | -
L-ProlineNAD+ 5-Oxidoreductase | NAD+ + L-proline -> 1-Pyrroline-5-carboxylate + 2 H+ + NADH | cytosol | 1.5.1.2, 1.5.99.8 | WMM_RS05360 or WMM_RS08215 or WMM_RS13810 | -
ornithine transaminase | 2-Oxoglutarate + Ornithine -> L-Glutamate 5-semialdehyde + L-glutamate | cytosol | 2.6.1.13 | - | -
methylthioadenosine nucleosidase | 5-Methylthioadenosine + H2O -> 5-Methylthio-D-ribose + Adenine | cytosol | 3.2.2.16 | WMM_RS15060 and WMM_RS15060 | -

Genes: WMM_RS07185, WMM_RS04110, WMM_RS14345, WMM_RS06200, WMM_RS04120, WMM_RS07190, WMM_RS16850, WMM_RS06375, WMM_RS13560, WMM_RS04165, WMM_RS07870, 1169291.3.92.peg, 1169291.3.93.peg, WMM_RS15060, 1169291.3.159.peg, 1169291.3.2096_17.peg, 1169291.3.2624_17.peg, WMM_RS13810, WMM_RS08215, WMM_RS05360